# Glycine, serine and threonine metabolism - Agrobacterium sp. RAC06
KEGG pathway agc00260
Organism: Agrobacterium sp. RAC06 (Prokaryotes > Bacteria > Alphaproteobacteria > Agrobacterium)
Projected from a reference pathway through KEGG orthologs, so not all of it need apply to this organism.
Class: Metabolism > Amino acid metabolism

[Threonine biosynthesis, aspartate => homoserine => threonine (module M00018, complete in this genome)]
1) L-Aspartate => 4-Phospho-L-aspartate. ATP + L-Aspartate <=> ADP + 4-Phospho-L-aspartate (R00480, EC 2.7.2.4). Catalysed by aspartate kinase: BSY240_3254.
2) 4-Phospho-L-aspartate => L-Aspartate 4-semialdehyde. L-Aspartate 4-semialdehyde + Orthophosphate + NADP+ <=> 4-Phospho-L-aspartate + NADPH + H+ (R02291, EC 1.2.1.11). Catalysed by aspartate-semialdehyde dehydrogenase: asd (BSY240_2895).
3) L-Aspartate 4-semialdehyde <=> L-Homoserine. L-Homoserine + NAD+ <=> L-Aspartate 4-semialdehyde + NADH + H+ (R01773, EC 1.1.1.3). Catalysed by homoserine dehydrogenase: BSY240_788. Alternatively: L-Homoserine + NADP+ <=> L-Aspartate 4-semialdehyde + NADPH + H+ (R01775, EC 1.1.1.3). Catalysed by homoserine dehydrogenase: BSY240_788.
4) L-Homoserine => O-Phospho-L-homoserine. ATP + L-Homoserine <=> ADP + O-Phospho-L-homoserine (R01771, EC 2.7.1.39). Catalysed by homoserine kinase type II: thrB (BSY240_1649).
5) O-Phospho-L-homoserine => L-Threonine. O-Phospho-L-homoserine + H2O <=> L-Threonine + Orthophosphate (R01466, EC 4.2.3.1). Catalysed by threonine synthase: thrC (BSY240_1637).

[Betaine degradation, bacteria, betaine => pyruvate (module M00975, complete in this genome)]
1) Betaine => N,N-Dimethylglycine. Betaine + NADH + H+ + Oxygen <=> N,N-Dimethylglycine + NAD+ + Formaldehyde + H2O (R13016, EC 1.14.13.251). Catalysed by glycine betaine monooxygenase A: BSY240_1727; glycine betaine monooxygenase B: BSY240_1726.
2) N,N-Dimethylglycine => Sarcosine. N,N-Dimethylglycine + Tetrahydrofolate + Electron-transferring flavoprotein <=> Sarcosine + 5,10-Methylenetetrahydrofolate + Reduced electron-transferring flavoprotein (R01565, EC 1.5.8.4). Catalysed by dimethylglycine dehydrogenase: BSY240_4127.
3) Sarcosine => Glycine. Sarcosine + H2O + Oxygen <=> Glycine + Formaldehyde + Hydrogen peroxide (R00610, EC 1.5.3.1). Catalysed by sarcosine oxidase, subunit alpha: BSY240_3932; sarcosine oxidase, subunit beta: BSY240_3930; sarcosine oxidase, subunit delta: BSY240_3931; sarcosine oxidase, subunit gamma: soxG (BSY240_3933). Alternatively: Sarcosine + Tetrahydrofolate + Oxygen <=> Glycine + 5,10-Methylenetetrahydrofolate + Hydrogen peroxide (R12967, EC 1.5.3.24). Catalysed by sarcosine oxidase, subunit alpha: BSY240_3932; sarcosine oxidase, subunit beta: BSY240_3930; sarcosine oxidase, subunit delta: BSY240_3931; sarcosine oxidase, subunit gamma: soxG.
4) Glycine <=> L-Serine. 5,10-Methylenetetrahydrofolate + Glycine + H2O <=> Tetrahydrofolate + L-Serine (R00945, EC 2.1.2.1). Catalysed by glycine hydroxymethyltransferase: BSY240_1161.
5) L-Serine => Pyruvate. L-Serine <=> Pyruvate + Ammonia (R00220, EC 4.3.1.17, 4.3.1.19). Catalysed by L-serine dehydratase: BSY240_493; threonine dehydratase: ilvA (BSY240_914); L-serine/L-threonine ammonia-lyase: BSY240_2963.

[Serine biosynthesis, glycerate-3P => serine (module M00020, complete in this genome)]
1) 3-Phospho-D-glycerate <=> 3-Phosphonooxypyruvate. 3-Phospho-D-glycerate + NAD+ <=> 3-Phosphonooxypyruvate + NADH + H+ (R01513, EC 1.1.1.95). Catalysed by D-3-phosphoglycerate dehydrogenase / 2-oxoglutarate reductase: serA (BSY240_4064).
2) 3-Phosphonooxypyruvate <=> O-Phospho-L-serine. O-Phospho-L-serine + 2-Oxoglutarate <=> 3-Phosphonooxypyruvate + L-Glutamate (R04173, EC 2.6.1.52). Catalysed by phosphoserine aminotransferase: BSY240_4063.
3) O-Phospho-L-serine => L-Serine. O-Phospho-L-serine + H2O <=> L-Serine + Orthophosphate (R00582, EC 3.1.3.3). Catalysed by phosphoserine phosphatase: serB (BSY240_258).

[Betaine biosynthesis, choline => betaine (module M00555, complete in this genome)]
1) Choline => Betaine aldehyde. Choline + Acceptor <=> Betaine aldehyde + Reduced acceptor (R01025, EC 1.1.99.1). Catalysed by choline dehydrogenase: betA (BSY240_1543).
2) Betaine aldehyde => Betaine. Betaine aldehyde + NAD+ + H2O <=> Betaine + NADH + 2 H+ (R02565, EC 1.2.1.8). Catalysed by betaine-aldehyde dehydrogenase: betB (BSY240_1542). Alternatively: Betaine aldehyde + NADP+ + H2O <=> Betaine + NADPH + 2 H+ (R02566, EC 1.2.1.8). Catalysed by betaine-aldehyde dehydrogenase: betB.

[Glycine cleavage system (module M00621, complete in this genome)]
1) Glycine + Lipoylprotein <=> [Protein]-S8-aminomethyldihydrolipoyllysine + CO2 (R03425, EC 1.4.4.2). Catalysed by glycine cleavage system P protein (glycine dehydrogenase): gcvP (BSY240_829).
2) [Protein]-S8-aminomethyldihydrolipoyllysine + Tetrahydrofolate <=> Dihydrolipoylprotein + 5,10-Methylenetetrahydrofolate + Ammonia (R04125, EC 2.1.2.10). Catalysed by glycine cleavage system T protein (aminomethyltransferase): gcvT (BSY240_827).
3) Dihydrolipoylprotein => Lipoylprotein. Dihydrolipoylprotein + NAD+ <=> Lipoylprotein + NADH + H+ (R03815, EC 1.8.1.4). Catalysed by dihydrolipoyl dehydrogenase: lpdA (BSY240_3124), lpdA (BSY240_3562), lpdA (BSY240_689).
4) From the substrate of step 2: Glycine + Tetrahydrofolate => Ammonia + 5,10-Methylenetetrahydrofolate. Glycine + Tetrahydrofolate + NAD+ <=> 5,10-Methylenetetrahydrofolate + Ammonia + CO2 + NADH + H+ (R01221, EC 1.4.1.27). Catalysed by glycine cleavage system P protein (glycine dehydrogenase): gcvP; dihydrolipoyl dehydrogenase: lpdA; glycine cleavage system T protein (aminomethyltransferase): gcvT; glycine cleavage system H protein: gcvH (BSY240_828).

[Further reactions]
- L-Threonine <=> Glycine. L-Threonine <=> Glycine + Acetaldehyde (R00751, EC 4.1.2.48). Catalysed by threonine aldolase: BSY240_3966.
- Glycine <=> L-2-Amino-3-oxobutanoic acid. Acetyl-CoA + Glycine <=> CoA + L-2-Amino-3-oxobutanoic acid (R00371, EC 2.3.1.29). Catalysed by glycine C-acetyltransferase: kbl (BSY240_2556).
- Glycine => 5-Aminolevulinate. Succinyl-CoA + Glycine <=> 5-Aminolevulinate + CoA + CO2 (R00830, EC 2.3.1.37). Catalysed by 5-aminolevulinate synthase: hemA (BSY240_3160), hemA (BSY240_3658).
- Glycine <=> L-Allothreonine. L-Allothreonine <=> Glycine + Acetaldehyde (R06171, EC 4.1.2.48). Catalysed by threonine aldolase: BSY240_3966.
- L-Threonine => 2-Oxobutanoate. L-Threonine <=> 2-Oxobutanoate + Ammonia (R00996, EC 4.3.1.19). Catalysed by threonine dehydratase: ilvA; L-serine/L-threonine ammonia-lyase: BSY240_2963.
- L-Threonine => L-2-Amino-3-oxobutanoic acid. L-Threonine + NAD+ <=> L-2-Amino-3-oxobutanoic acid + NADH + H+ (R01465, EC 1.1.1.103). Catalysed by threonine 3-dehydrogenase: BSY240_2557.
- L-Serine => Phosphatidylserine. CDP-diacylglycerol + L-Serine <=> CMP + Phosphatidylserine (R01800, EC 2.7.8.8). Catalysed by CDP-diacylglycerol---serine O-phosphatidyltransferase: pssA (BSY240_1271).
- L-Serine => L-Tryptophan. L-Serine + Indoleglycerol phosphate <=> L-Tryptophan + D-Glyceraldehyde 3-phosphate + H2O (R02722, EC 4.2.1.20). Catalysed by tryptophan synthase alpha chain: trpA (BSY240_2850); tryptophan synthase beta chain: trpB (BSY240_2851).
- D-Glycerate <=> Hydroxypyruvate. D-Glycerate + NAD+ <=> Hydroxypyruvate + NADH + H+ (R01388, EC 1.1.1.29, 1.1.1.81). Catalysed by glycerate dehydrogenase: BSY240_3795; glyoxylate/hydroxypyruvate reductase: BSY240_2645.
- D-Glycerate <=> Hydroxypyruvate. D-Glycerate + NADP+ <=> Hydroxypyruvate + NADPH + H+ (R01392, EC 1.1.1.79, 1.1.1.81). Catalysed by glyoxylate/hydroxypyruvate reductase: BSY240_2645.
- D-Glycerate => 2-Phospho-D-glycerate. D-Glycerate + ATP <=> 2-Phospho-D-glycerate + ADP (R08572, EC 2.7.1.165). Catalysed by glycerate 2-kinase: BSY240_3331.
- 2-Phospho-D-glycerate <=> 3-Phospho-D-glycerate (R01518, EC 5.4.2.11). Catalysed by 2,3-bisphosphoglycerate-dependent phosphoglycerate mutase: BSY240_2657; 2,3-bisphosphoglycerate-dependent phosphoglycerate mutase: BSY240_521.

[Modules complete in this genome]
- Serine biosynthesis, glycerate-3P => serine (M00020)
- Threonine biosynthesis, aspartate => homoserine => threonine (M00018)
- Betaine biosynthesis, choline => betaine (M00555)
- Glycine cleavage system (M00621)
- Betaine degradation, bacteria, betaine => pyruvate (M00975)
